Purine metabolism in an organism or community that the file does not name
Subsystem of GFM_TBhypometabat680_SEED_model (celawson87/reverseEcology), a genome-scale metabolic model of an organism or community that the file does not name. It holds 30 reactions and 17 genes.
The model file names no subsystems; reactions are grouped by the subsystem or pathway that their identifiers have in BiGG, VMH, KEGG or MetaCyc, so a group may be only a fragment of its pathway.

- Deoxyadenosine + H+ + H2O -> NH3 + Deoxyinosine in the cytosol_0. Deoxyadenosine aminohydrolase (EC 3.5.4.4), encoded by kb|g.234918.CDS.1073.
- H+ + Deoxyinosine + Phosphate <-> HYXN + deoxyribose-1-phosphate in the cytosol_0. Deoxyinosine:orthophosphate ribosyltransferase (EC 2.4.2.4), encoded by kb|g.234918.CDS.1078.
- HYXN + PRPP -> IMP + PPi in the cytosol_0. IMP:pyrophosphate phosphoribosyltransferase (EC 2.4.2.8), encoded by kb|g.234918.CDS.1120.
- IMP + H2O <-> FAICAR in the cytosol_0. IMP 1,2-hydrolase (decyclizing) (EC 3.5.4.10), encoded by kb|g.234918.CDS.30 and kb|g.234918.CDS.30.
- 10-Formyltetrahydrofolate + AICAR <-> Tetrahydrofolate + FAICAR in the cytosol_0. 10-Formyltetrahydrofolate:5'-phosphoribosyl-5-amino-4- (EC 2.1.2.3), encoded by kb|g.234918.CDS.30 and kb|g.234918.CDS.30.
- 10-Formyltetrahydrofolate + GAR <-> H+ + Tetrahydrofolate + N-Formyl-GAR in the cytosol_0. 10-Formyltetrahydrofolate:5'-phosphoribosylglycinamide (EC 2.1.2.2), encoded by kb|g.234918.CDS.29.
- IMP + H2O + NAD <-> H+ + XMP + NADH in the cytosol_0. IMP:NAD+ oxidoreductase (EC 1.1.1.205), encoded by kb|g.234918.CDS.1141 or kb|g.234918.CDS.20 or kb|g.234918.CDS.19.
- ATP + XMP + H2O + L-Glutamine -> H+ + AMP + GMP + PPi + L-Glutamate in the cytosol_0. Xanthosine-5'-phosphate:L-glutamine amido-ligase (AMP-forming) (EC 6.3.5.2), encoded by kb|g.234918.CDS.21.
- IMP + L-Aspartate + GTP -> 2 H+ + Phosphate + Adenylosuccinate + GDP in the cytosol_0. IMP:L-aspartate ligase (GDP-forming) (EC 6.3.4.4), encoded by kb|g.234918.CDS.203.
- Inosine + H+ + Phosphate <-> Ribose 1-phosphate + HYXN in the cytosol_0. inosine:orthophosphate ribosyltransferase (EC 2.4.2.15), encoded by kb|g.234918.CDS.1078.
- H+ + Xanthosine + Phosphate <-> Ribose 1-phosphate + XAN in the cytosol_0. Xanthosine:orthophosphate ribosyltransferase (EC 2.4.2.1), encoded by kb|g.234918.CDS.1078.
- XAN + PRPP -> XMP + PPi in the cytosol_0. XMP:pyrophosphate phosphoribosyltransferase (EC 2.4.2.22), encoded by kb|g.234918.CDS.1120.
- H+ + Adenosine + Phosphate <-> Ribose 1-phosphate + Adenine in the cytosol_0. Adenosine:orthophosphate ribosyltransferase (EC 2.4.2.1), encoded by kb|g.234918.CDS.1078.
- Adenine + PRPP -> AMP + PPi in the cytosol_0. AMP:pyrophosphate phosphoribosyltransferase (EC 2.4.2.7), encoded by kb|g.234918.CDS.1142.
- Deoxyadenosine + H+ + Phosphate <-> Adenine + deoxyribose-1-phosphate in the cytosol_0. Deoxyadenosine:orthophosphate ribosyltransferase (EC 2.4.2.4), encoded by kb|g.234918.CDS.1078.
- H+ + Phosphate + Deoxyguanosine <-> Guanine + deoxyribose-1-phosphate in the cytosol_0. Deoxyguanosine:orthophosphate ribosyltransferase (EC 2.4.2.4), encoded by kb|g.234918.CDS.1078.
- Guanine + PRPP -> GMP + PPi in the cytosol_0. GMP:pyrophosphate phosphoribosyltransferase (EC 2.4.2.7), encoded by kb|g.234918.CDS.1120.
- H+ + Phosphate + Guanosine <-> Ribose 1-phosphate + Guanine in the cytosol_0. guanosine:orthophosphate ribosyltransferase (EC 2.4.2.15), encoded by kb|g.234918.CDS.1078.
- ATP + dADP <-> dATP + ADP in the cytosol_0. ATP:nucleoside-diphosphate phosphatransferase (EC 2.7.4.6), encoded by kb|g.234918.CDS.939.
- ATP + GTP <-> AMP + Guanosine 5'-triphosphate,3'-diphosphate in the cytosol_0. ATP:GTP 3'-pyrophosphotransferase (EC 2.7.6.5), encoded by kb|g.234918.CDS.910.
- ATP + Adenosine <-> AMP + ADP in the cytosol_0. ATP:adenosine 5'-phosphotransferase (EC 2.7.1.20), encoded by kb|g.234918.CDS.643.
- H+ + H2O + Adenosine -> Inosine + NH3 in the cytosol_0. Adenosine aminohydrolase (EC 3.5.4.4), encoded by kb|g.234918.CDS.1073.
- ATP + IDP <-> ITP + ADP in the cytosol_0. ATP:nucleoside-diphosphate phosphatransferase (EC 2.7.4.6), encoded by kb|g.234918.CDS.939.
- 5'-Phosphoribosyl-4-carboxy-5-aminoimidazole + H+ -> CO2 + AIR in the cytosol_0. 1-(5-Phospho-D-ribosyl)-5-amino-4-imidazolecarboxylate carboxy-lyase (EC 4.1.1.21), encoded by kb|g.234918.CDS.44 or kb|g.234918.CDS.45.
- ATP + dGDP <-> dGTP + ADP in the cytosol_0. ATP:nucleoside-diphosphate phosphatransferase (EC 2.7.4.6), encoded by kb|g.234918.CDS.939.
- dGTP + H2O <-> H+ + Deoxyguanosine + Triphosphate in the cytosol_0. dGTP triphosphohydrolase (EC 3.1.5.1), encoded by kb|g.234918.CDS.813.
- ATP + GDP <-> GTP + ADP in the cytosol_0. ATP:nucleoside-diphosphate phosphatransferase (EC 2.7.4.6), encoded by kb|g.234918.CDS.939.
- ATP + H2O -> H+ + Phosphate + ADP in the cytosol_0. ATP phosphohydrolase (protein-secreting) (EC 3.6.3.50), encoded by unknown gene.
- H+ + 5-Hydroxy-2-oxo-4-ureido-2,5-dihydro-1H-imidazole-5-carboxylate -> CO2 + (R)-Allantoin in the cytosol_0. rxn04457, encoded by unknown gene.
- H+ + 5-Hydroxy-2-oxo-4-ureido-2,5-dihydro-1H-imidazole-5-carboxylate -> Allantoin + CO2 in the cytosol_0. rxn04456 (EC 4.1.1.-), encoded by unknown gene.

Genes: kb|g.234918.CDS.1078, kb|g.234918.CDS.1073, kb|g.234918.CDS.30, kb|g.234918.CDS.1120, kb|g.234918.CDS.939, kb|g.234918.CDS.910, kb|g.234918.CDS.643, kb|g.234918.CDS.21, kb|g.234918.CDS.1141, kb|g.234918.CDS.20, kb|g.234918.CDS.19, kb|g.234918.CDS.44, kb|g.234918.CDS.45, kb|g.234918.CDS.1142, kb|g.234918.CDS.203, kb|g.234918.CDS.29, kb|g.234918.CDS.813